One subsystem of 290052.5 (emmamglass/ProbioticsAndWomensHealth), a genome-scale metabolic model of Acetivibrio ethanolgignens: 16 reactions and 13 genes.
The model file names no subsystems; reactions are grouped by the subsystem or pathway that their identifiers have in BiGG, VMH, KEGG or MetaCyc, so a group may be only a fragment of its pathway.
The model names genes by KEGG entries, such as tbh:Tbon_07090. These are probably homologs, not this organism's own genes.

1. R08774, EC 2.1.1.201
   S-Adenosyl-L-methionine + 2-Polyprenyl-6-methoxy-1,4-benzoquinone ⇌ 2-Polyprenyl-3-methyl-6-methoxy-1,4-benzoquinone + S-Adenosyl-homocysteine + H+  (cytosol)
   Genes: tbh:Tbon_07090 or shy:SHJG_8678

2. S-Adenosyl-L-Methione:Demethylmenaquinone Methyltransferase, EC 2.1.1.163
   2dmmq7 + S-Adenosyl-L-methionine ⇌ mql7 + S-Adenosyl-homocysteine + H+  (cytosol)
   Genes: tbh:Tbon_07090 or shy:SHJG_8678

3. S-adenosyl-L-methione:demethylmenaquinol methyltransferase, EC 2.1.1.163
   Demethylmenaquinol + S-Adenosyl-L-methionine ⇌ Menaquinol + S-Adenosyl-homocysteine + H+  (cytosol)
   Genes: tbh:Tbon_07090 or shy:SHJG_8678

4. R05614, EC 2.1.1.64
   2-Octaprenyl-3-methyl-5-hydroxy-6-methoxy-1,4-benzoquinone + S-Adenosyl-L-methionine ⇌ Ubiquinone-8 + S-Adenosyl-homocysteine + 3 H+  (cytosol)
   Genes: salj:SMD11_1604 or aph:APH_0606

5. S-Adenosyl-L-Methionine:3-(All-Trans-Octaprenyl)Benzene-1,2-Diol 2-O-Methyltransferase, EC 2.1.1.222
   2-Octaprenyl-6-hydroxyphenol + S-Adenosyl-L-methionine ⇌ 2-Octaprenyl-6-methoxyphenol + S-Adenosyl-homocysteine + H+  (cytosol)
   Genes: salj:SMD11_1604 or aph:APH_0606

6. S-Adenosyl-L-Methionine:3-Polyprenylcatechol 1-O-Methyltransferase;, EC 2.1.1.-, 2.1.1.222
   3-Polyprenylcatechol + S-Adenosyl-L-methionine ⇌ 2-Polyprenyl-6-methoxyphenol + S-Adenosyl-homocysteine + H+  (cytosol)
   Genes: salj:SMD11_1604 or aph:APH_0606

7. R08781, EC 2.1.1.114, 2.1.1.64
   2-Polyprenyl-3-methyl-5-hydroxy-6-methoxy-1,4-benzoquinone + S-Adenosyl-L-methionine ⇌ Q + S-Adenosyl-homocysteine  (cytosol)
   Genes: salj:SMD11_1604 or aph:APH_0606

8. Nadh:Menaquinone Oxidoreductase, EC 1.6.5.2
   NADH + H+ + mql7 ⇌ NAD + Menaquinol  (cytosol)
   Genes: dat:HRM2_16600 or cpi:Cpin_5355

9. rxn03397_c, EC 2.1.1.201
   2-Octaprenyl-6-methoxy-1,4-benzoquinone + S-Adenosyl-L-methionine → 2-Octaprenyl-3-methyl-6-methoxy-1,4-benzoquinone + S-Adenosyl-homocysteine + H+  (cytosol)
   Genes: tbh:Tbon_07090 or shy:SHJG_8678

10. rxn04674, EC 2.1.1.163
   Demethylphylloquinone + S-Adenosyl-L-methionine → Vitamin K1 + S-Adenosyl-homocysteine + H+  (cytosol)
   Genes: tbh:Tbon_07090 or shy:SHJG_8678

11. All-Trans-Octaprenyl-Diphosphate:4-Hydroxybenzoate 3-Octaprenyltransferase, EC 2.5.1.-, 2.5.1.39
   4-Hydroxybenzoate + Farnesylfarnesylgeraniol → 3-Octaprenyl-4-hydroxybenzoate + PPi + H+  (cytosol)
   Genes: csh:Closa_4255

12. Polyisopentenylpyrolinate:4-hydroxybenzoate nonaprenyltransferase, EC 2.5.1.-, 2.5.1.39
   Polyprenyl diphosphate + 4-Hydroxybenzoate ⇌ 4-Hydroxy-3-polyprenylbenzoate + PPi + H+  (cytosol)
   Genes: csh:Closa_4255

13. 4-hydroxy-3-polyprenylbenzoate carboxy-lyase, EC 4.1.1.-
   2-Polyprenylphenol + CO2 ⇌ H+ + 4-Hydroxy-3-polyprenylbenzoate  (cytosol)
   Genes: csh:Closa_4254 or csh:Closa_4256

14. Tyrosine Transaminase, EC 2.6.1.1, 2.6.1.5, 2.6.1.57
   2-Oxoglutarate + L-Tyrosine ⇌ L-Glutamate + p-hydroxyphenylpyruvate  (cytosol)
   Genes: anr:Ana3638_01855 or mdv:C5Q96_00430 or anr:Ana3638_01860

15. R07502, EC 5.5.1.24
   2,3-Dimethyl-5-phytylquinol → gamma-Tocopherol  (cytosol)
   Genes: csh:Closa_1049

16. R07503
   2-Methyl-6-phytylquinol → delta-Tocopherol  (cytosol)
   Genes: csh:Closa_1049

Genes: tbh:Tbon_07090, shy:SHJG_8678, csh:Closa_4255, anr:Ana3638_01855, mdv:C5Q96_00430, anr:Ana3638_01860, csh:Closa_4254, csh:Closa_4256, csh:Closa_1049, salj:SMD11_1604, aph:APH_0606, dat:HRM2_16600, cpi:Cpin_5355

Subsystem: Ubiquinone and other terpenoid-quinone biosynthesis